# De Novo Triacylglycerol Biosynthesis TG(18:0/24:0/20:4(5Z,8Z,11Z,14Z)) (SMP0018385, PW019260)

Organism: Homo sapiens
Category: Metabolic

## Steps
1. NADH + Dihydroxyacetone phosphate + Hydrogen Ion => NAD + Glycerol 3-phosphate; catalyst: Glycerol-3-phosphate dehydrogenase [NAD(+)], cytoplasmic (GPD1)
2. Stearoyl-CoA + Glycerol 3-phosphate => Coenzyme A + LPA(18:0/0:0); catalyst: Glycerol-3-phosphate acyltransferase 1, mitochondrial (GPAM)
3. Tetracosanoyl-CoA + LPA(18:0/0:0) => Coenzyme A + PA(18:0/24:0); catalyst: 1-acyl-sn-glycerol-3-phosphate acyltransferase alpha (AGPAT1)
4. Water + PA(18:0/24:0) => DG(18:0/24:0/0:0) + Phosphate; catalyst: Phosphatidate phosphatase LPIN1 (LPIN1)
5. Arachidonyl-CoA + DG(18:0/24:0/0:0) => Coenzyme A + TG(18:0/24:0/20:4(5Z,8Z,11Z,14Z)); catalyst: Diacylglycerol O-acyltransferase 1 (DGAT1)

## Linked pathways
Glycolysis via Dihydroxyacetone phosphate

## Proteins
Glycerol-3-phosphate acyltransferase 1, mitochondrial (GPAM, Q9HCL2); Glycerol-3-phosphate dehydrogenase [NAD(+)], cytoplasmic (GPD1, P21695); 1-acyl-sn-glycerol-3-phosphate acyltransferase alpha (AGPAT1, Q99943); Diacylglycerol O-acyltransferase 1 (DGAT1, O75907); Phosphatidate phosphatase LPIN1 (LPIN1, Q14693)

## Metabolites
Arachidonyl-CoA; Coenzyme A; DG(18:0/24:0/0:0); Dihydroxyacetone phosphate; Glycerol 3-phosphate; Hydrogen Ion; LPA(18:0/0:0); NAD; NADH; PA(18:0/24:0); Phosphate; Stearoyl-CoA; TG(18:0/24:0/20:4(5Z,8Z,11Z,14Z)); Tetracosanoyl-CoA; Water

## Description
A triglyceride (TG, triacylglycerol, TAG, or triacylglyceride) is an ester derived from glycerol and three fatty acids. Triglycerides are the main constituents of body fat in humans and other animals, as well as vegetable fat. They are also present in the blood to enable the bidirectional transference of adipose fat and blood glucose from the liver, and are a major component of human skin oils. (Wikipedia) De novo biosynthesis of triglycerides is also known as the phosphatidic acid pathway, and it is mainly associated with the liver and adipose tissue. All membrane-localized enzymes are coloured dark green in the image. First, dihydroxyacetone phosphate (or glycerone phosphate) from glycolysis is used by the cytosolic enzyme glycerol-3-phosphate dehydrogenase [NAD(+)] to synthesize sn-glycerol 3-phosphate. Second, the mitochondrial outer membrane enzyme glycerol-3-phosphate acyltransferase esterifies an acyl-group to the sn-1 position of sn-glycerol 3-phosphate to form 1-acyl-sn-glycerol 3-phosphate (lysophosphatidic acid or LPA). The next three steps are localized to the endoplasmic reticulum membrane. The enzyme 1-acyl-sn-glycerol-3-phosphate acyltransferase converts LPA into phosphatidic acid (1,2-diacyl-sn-glycerol 3-phosphate) by esterifying an acyl-group to the sn-2 position of the glycerol backbone. Next, magnesium-dependent phosphatidate phosphatase catalyzes the conversion of phosphatidic acid into diacylglycerol. Last, the enzyme diacylglycerol O-acyltransferase synthesizes triacylglycerol from diacylglycerol and a fatty acyl-CoA.

## References
PMID 18238778, PMID 21873652, PMID 16214399, PMID 8944226, PMID 24549054, PMID 7772607, PMID 14702039, PMID 17974005